195.3313 (emmamglass/PATHGENN): Transport
Organism: Campylobacter coli
34 reactions.
The model file names no subsystems; reactions are grouped by the subsystem or pathway that their identifiers have in BiGG, VMH, KEGG or MetaCyc, so a group may be only a fragment of its pathway.

1. L-isoleucine transport via diffusion (extracellular to periplasm) (rxn08747_c)
   L-Isoleucine [extracellular] => L-Isoleucine [cytosol]

2. L-arginine transport via diffusion (rxn10840_c)
   L-Arginine [extracellular] => L-Arginine [cytosol]

3. Folate Transport (Plasma Membrane) (rxn29888_c)
   Folate [extracellular] => Folate [cytosol]

4. L-threonine transport via diffusion (extracellular to periplasm) (rxn09307_c)
   L-Threonine [extracellular] => L-Threonine [cytosol]

5. magnesium transport in/out via permease (no H+) (rxn05616_c), EC 1.A.35.-.-
   Mg [extracellular] => Mg [cytosol]

6. Potassium uptake (rxn05206_c), EC 1.A.1.-.-
   K+ [extracellular] => K+ [cytosol]

7. L-leucine transport via diffusion (extracellular to periplasm) (rxn08786_c)
   L-Leucine [extracellular] => L-Leucine [cytosol]

8. Pantothenate transport via diffusion (extracellular to periplasm) (rxn09166_c)
   PAN [extracellular] => PAN [cytosol]

9. calcium (Ca+2) transport via diffusion (extracellular to periplasm) (rxn08186_c)
   Ca2+ [extracellular] => Ca2+ [cytosol]

10. L-histidine transport via diffusion (extracellular to periplasm) (rxn08721_c)
   L-Histidine [extracellular] => L-Histidine [cytosol]

11. cytosine transport via diffusion (extracellular to periplasm) (rxn08267_c)
   Cytosine [extracellular] => Cytosine [cytosol]

12. Hypoxanthine transport via diffusion (extracellular to periplasm) (rxn08737_c)
   HYXN [extracellular] => HYXN [cytosol]

13. TRANS-RXN0-240.cp (rxn29122_c)
   BIOT [extracellular] => BIOT [cytosol]

14. L-tyrosine transport via diffusion (extracellular to periplasm) (rxn09339_c)
   L-Tyrosine [extracellular] => L-Tyrosine [cytosol]

15. L-lysine transport via diffusion (extracellular to periplasm) (rxn08856_c)
   L-Lysine [extracellular] => L-Lysine [cytosol]

16. L-methionine transport via diffusion (extracellular to periplasm) (rxn08920_c)
   L-Methionine [extracellular] => L-Methionine [cytosol]

17. Nicotinamide Transport (rxn10867_c)
   Nicotinamide [extracellular] => Nicotinamide [cytosol]

18. Vitamin B6 Transport (Plasma Membrane) (rxn13097_c)
   Pyridoxol [extracellular] => Pyridoxol [cytosol]

19. manganese transport in via permease (no H+) (rxn08947_c)
   Mn2+ [extracellular] => Mn2+ [cytosol]

20. tryptophan uptake (rxn05222_c)
   L-Tryptophan [extracellular] => L-Tryptophan [cytosol]

21. chloride (Cl-1) transport via diffusion (extracellular to periplasm) (rxn08234_c)
   Cl- [extracellular] => Cl- [cytosol]

22. L-valine transport via diffusion (extracellular to periplasm) (rxn09375_c)
   L-Valine [extracellular] => L-Valine [cytosol]

23. cobalt (Co+2) transport via diffusion (extracellular to periplasm) (rxn08241_c)
   Co2+ [extracellular] => Co2+ [cytosol]

24. Riboflavin permease (rxn05224_c)
   Riboflavin [extracellular] => Riboflavin [cytosol]

25. phosphate transport via diffusion (extracellular to periplasm) (rxn09121_c)
   Phosphate [extracellular] => Phosphate [cytosol]

26. L-cysteine transport via diffusion (extracellular to periplasm) (rxn08284_c)
   L-Cysteine [extracellular] => L-Cysteine [cytosol]

27. D-Glucose Transport Via Pep:Pyr Pts (rxn05226_c)
   D-Glucose [extracellular] + Phosphoenolpyruvate [cytosol] => Pyruvate [cytosol] + D-glucose-6-phosphate [cytosol]

28. L-phenylalanine transport via diffusion (extracellular to periplasm) (rxn09118_c)
   L-Phenylalanine [extracellular] => L-Phenylalanine [cytosol]

29. aspartate-glutamate peroxisomal shuttle (rxn09865_c)
   L-Glutamate [extracellular] + L-Aspartate [extracellular] => L-Glutamate [cytosol] + L-Aspartate [cytosol]

30. Trans-Rxnbwi-115362.Ce.Maizeexp.Gly_Gly (rxn05218_c)
   Glycine [extracellular] => Glycine [cytosol]

31. Na+ Glutamine symporter (rxn05216_c)
   L-Glutamine [extracellular] + Na+ [extracellular] => L-Glutamine [cytosol] + Na+ [cytosol]

32. Trans-Rxnbwi-115362.Ce.Maizeexp.Asn_Asn (rxn05220_c)
   L-Asparagine [extracellular] => L-Asparagine [cytosol]

33. L-serine via sodium symport (periplasm) (rxn09247_c)
   L-Serine [extracellular] + Na+ [extracellular] => L-Serine [cytosol] + Na+ [cytosol]

34. Na+/Proline-L Symporter (rxn05221_c)
   L-Proline [extracellular] + Na+ [extracellular] => L-Proline [cytosol] + Na+ [cytosol]